Pathway: Methane metabolism - Haemophilus influenzae 723
KEGG pathway hix00680
Organism: Haemophilus influenzae 723 (Prokaryotes > Bacteria > other Gammaproteobacteria > Haemophilus)
Projected from a reference pathway through KEGG orthologs, so not all of it need apply to this organism.
Class: Metabolism > Energy metabolism

[Serine biosynthesis, glycerate-3P => serine (module M00020, complete in this genome)]
1) 3-Phospho-D-glycerate => 3-Phosphonooxypyruvate. 3-Phospho-D-glycerate + NAD+ <=> 3-Phosphonooxypyruvate + NADH + H+ (R01513, EC 1.1.1.95). Catalysed by D-3-phosphoglycerate dehydrogenase / 2-oxoglutarate reductase: serA (NTHI723_01223).
2) 3-Phosphonooxypyruvate => O-Phospho-L-serine. O-Phospho-L-serine + 2-Oxoglutarate <=> 3-Phosphonooxypyruvate + L-Glutamate (R04173, EC 2.6.1.52). Catalysed by phosphoserine aminotransferase: serC (NTHI723_00478).
3) O-Phospho-L-serine => L-Serine. O-Phospho-L-serine + H2O <=> L-Serine + Orthophosphate (R00582, EC 3.1.3.3). Catalysed by phosphoserine phosphatase: serB (NTHI723_00602).

[Formaldehyde assimilation, serine pathway (module M00346, partly present)]
1) Glycine => L-Serine. 5,10-Methylenetetrahydrofolate + Glycine + H2O <=> Tetrahydrofolate + L-Serine (R00945, EC 2.1.2.1). Catalysed by glycine hydroxymethyltransferase: glyA (NTHI723_00726).
2) L-Serine => Hydroxypyruvate. Reaction R00588. No gene is listed for this step.
3) Hydroxypyruvate => D-Glycerate. D-Glycerate + NAD+ <=> Hydroxypyruvate + NADH + H+ (R01388, EC 1.1.1.29). Catalysed by glycerate dehydrogenase: NTHI723_00019.
4) D-Glycerate => 2-Phospho-D-glycerate. Reaction R08572. No gene is listed for this step.
5) 2-Phospho-D-glycerate <=> Phosphoenolpyruvate. 2-Phospho-D-glycerate <=> Phosphoenolpyruvate + H2O (R00658, EC 4.2.1.11). Catalysed by enolase 1/2/3: eno (NTHI723_00681).
6) Phosphoenolpyruvate => Oxaloacetate. Orthophosphate + Oxaloacetate <=> H2O + Phosphoenolpyruvate + CO2 (R00345, EC 4.1.1.31). Catalysed by phosphoenolpyruvate carboxylase: ppc (NTHI723_00419).
7) Oxaloacetate => (S)-Malate. (S)-Malate + NAD+ <=> Oxaloacetate + NADH + H+ (R00342, EC 1.1.1.37). Catalysed by malate dehydrogenase: mdh (NTHI723_00437).
8) (S)-Malate => L-Malyl-CoA. Reaction R01256. No gene is listed for this step.
9) L-Malyl-CoA => Glyoxylate. Reaction R00473. No gene is listed for this step.
10) Glyoxylate => Glycine. Reaction R00588. No gene is listed for this step.

[Formaldehyde assimilation, xylulose monophosphate pathway (module M00344, partly present)]
1) Formaldehyde => Glycerone. Reaction R01440. No gene is listed for this step.
2) Glycerone => Glycerone phosphate. Reaction R01011. No gene is listed for this step.
3) Glycerone phosphate <=> D-Fructose 1,6-bisphosphate. D-Fructose 1,6-bisphosphate <=> Glycerone phosphate + D-Glyceraldehyde 3-phosphate (R01068, EC 4.1.2.13). Catalysed by fructose-bisphosphate aldolase, class II: fbaA (NTHI723_01170).
4) D-Fructose 1,6-bisphosphate => D-Fructose 6-phosphate. D-Fructose 1,6-bisphosphate + H2O <=> D-Fructose 6-phosphate + Orthophosphate (R00762, EC 3.1.3.11). Catalysed by fructose-1,6-bisphosphatase II: glpX (NTHI723_01035); fructose-1,6-bisphosphatase I: fbp (NTHI723_00428).

[Further reactions]
- Acetate <=> Acetyl phosphate. ATP + Acetate <=> ADP + Acetyl phosphate (R00315, EC 2.7.2.1). Catalysed by acetate kinase: ackA (NTHI723_00443).
- Acetyl phosphate <=> Acetyl-CoA. Acetyl-CoA + Orthophosphate <=> CoA + Acetyl phosphate (R00230, EC 2.3.1.8). Catalysed by phosphate acetyltransferase: pta (NTHI723_00444).
- (2R)-3-Sulfolactate => 3-Sulfopyruvate. (2R)-3-Sulfolactate + NAD+ <=> 3-Sulfopyruvate + NADH + H+ (R07136, EC 1.1.1.37). Catalysed by malate dehydrogenase: mdh.
- D-Fructose 6-phosphate => D-Fructose 1,6-bisphosphate. ATP + D-Fructose 6-phosphate <=> ADP + D-Fructose 1,6-bisphosphate (R00756, EC 2.7.1.11). Catalysed by 6-phosphofructokinase 1: pfkA (NTHI723_00632).
- L-Serine => 5,10-Methylenetetrahydromethanopterin. L-Serine + 5,6,7,8-Tetrahydromethanopterin <=> 5,10-Methylenetetrahydromethanopterin + Glycine + H2O (R09099, EC 2.1.2.1). Catalysed by glycine hydroxymethyltransferase: glyA.
- 2-Phospho-D-glycerate <=> 3-Phospho-D-glycerate (R01518, EC 5.4.2.11). Catalysed by 2,3-bisphosphoglycerate-dependent phosphoglycerate mutase: gpmA (NTHI723_00855).
- Formate => CO2. Formate + NAD+ <=> H+ + CO2 + NADH (R00519, EC 1.17.1.9). Catalysed by formate dehydrogenase major subunit: fdnG_1 (NTHI723_01711), fdnG_2 (NTHI723_01712); formate dehydrogenase iron-sulfur subunit: fdoH_2 (NTHI723_01710); formate dehydrogenase subunit gamma: fdnI (NTHI723_01709).
- S-(Hydroxymethyl)glutathione => S-Formylglutathione. S-(Hydroxymethyl)glutathione + NAD+ <=> S-Formylglutathione + NADH + H+ (R06983, EC 1.1.1.284). Catalysed by S-(hydroxymethyl)glutathione dehydrogenase / alcohol dehydrogenase: frmA (NTHI723_01520).
- S-Formylglutathione => Formate. S-Formylglutathione + H2O <=> Formate + Glutathione (R00527, EC 3.1.2.12). Catalysed by S-formylglutathione hydrolase: NTHI723_01521.

[Modules complete in this genome]
- Serine biosynthesis, glycerate-3P => serine (M00020)
